One subsystem of Path2Models BMID000000142413, a genome-scale metabolic model of Corynebacterium pseudotuberculosis CIP 52.97: 14 reactions and 11 genes.
The model assigns no subsystems; reactions are grouped by the KEGG pathway of their KEGG reaction, so a group may be only a fragment of its pathway. Arrows are two-way because the pipeline did not curate directions.

1. alpha-D-Glucose 1-phosphate 1,6-phosphomutase, EC 5.4.2.10, 5.4.2.2, 5.4.2.5, 5.4.2.6, 5.4.2.8
   alpha-D-glucose 6-phosphate(2-) <=> alpha-D-glucose 1-phosphate(2-)  (intracellular)
   Genes: CpCIP5297_1705
   KEGG R00959

2. UTP:alpha-D-glucose-1-phosphate uridylyltransferase, EC 2.7.7.9
   H(+) + diphosphate(3-) + UDP-D-glucose(2-) <=> H(+) + UTP (3-) + alpha-D-glucose 1-phosphate(2-)  (intracellular)
   Genes: CpCIP5297_0679
   KEGG R00289

3. UDP-glucose:alpha-D-galactose-1-phosphate uridylyltransferase, EC 2.7.7.12
   alpha-D-galactose 1-phosphate(2-) + UDP-D-glucose(2-) <=> alpha-D-glucose 1-phosphate(2-) + UDP-alpha-D-galactose  (intracellular)
   Genes: CpCIP5297_0826
   KEGG R00955

4. UDP-glucose 4-epimerase, EC 5.1.3.2
   UDP-D-glucose(2-) <=> UDP-alpha-D-galactose  (intracellular)
   Genes: CpCIP5297_1236
   KEGG R00291

5. UTP:alpha-D-galactose-1-phosphate uridylyltransferase, EC 2.7.7.10
   H(+) + diphosphate(3-) + UDP-alpha-D-galactose <=> H(+) + UTP (3-) + alpha-D-galactose 1-phosphate(2-)  (intracellular)
   Genes: CpCIP5297_0826
   KEGG R00502

6. ATP:D-galactose 1-phosphotransferase, EC 2.7.1.6
   H(+) + alpha-D-galactose 1-phosphate(2-) + ADP <=> ATP + D-galactopyranose  (intracellular)
   Genes: CpCIP5297_0827 or CpCIP5297_1497
   KEGG R01092

7. UTP:D-Tagatose 6-phosphate 1-phosphotransferase, EC 2.7.1.11
   2 H(+) + D-tagatose 1,6-bisphosphate + UDP <=> UTP (3-) + D-tagatofuranose 6-phosphate(2-)  (intracellular)
   Genes: CpCIP5297_0897
   KEGG R03238

8. ATP:D-tagatose-6-phosphate 1-phosphotransferase, EC 2.7.1.11, 2.7.1.144, 2.7.1.145, 2.7.1.56
   H(+) + D-tagatose 1,6-bisphosphate + ADP <=> ATP + D-tagatofuranose 6-phosphate(2-)  (intracellular)
   Genes: CpCIP5297_0897
   KEGG R03236

9. CTP:D-Tagatose 6-phosphate 1-phosphotransferase, EC 2.7.1.11
   2 H(+) + D-tagatose 1,6-bisphosphate + CDP <=> CTP(3-) + D-tagatofuranose 6-phosphate(2-)  (intracellular)
   Genes: CpCIP5297_0897
   KEGG R03237

10. ITP:D-Tagatose 6-phosphate 1-phosphotransferase, EC 2.7.1.11
   2 H(+) + D-tagatose 1,6-bisphosphate + IDP <=> ITP(3-) + D-tagatofuranose 6-phosphate(2-)  (intracellular)
   Genes: CpCIP5297_0897
   KEGG R03239

11. ATP:alpha-D-glucose 6-phosphotransferase, EC 2.7.1.1, 2.7.1.2
   H(+) + alpha-D-glucose 6-phosphate(2-) + ADP <=> ATP + alpha-D-glucose  (intracellular)
   Genes: CpCIP5297_1442 or CpCIP5297_2091 or CpCIP5297_1226
   KEGG R01786

12. alpha-D-Glucose 6-phosphate phosphohydrolase, EC 3.1.3.9
   H2O + alpha-D-glucose 6-phosphate(2-) <=> phosphate + alpha-D-glucose  (intracellular)
   Genes: CpCIP5297_1226 or CpCIP5297_1442 or CpCIP5297_2091
   KEGG R01788

13. Stachyose fructohydrolase, EC 3.2.1.26
   stachyose + H2O <=> beta-D-fructofuranose + manninotriose  (intracellular)
   Genes: CpCIP5297_0802
   KEGG R03635, R06101

14. Raffinose fructohydrolase, EC 3.2.1.26
   H2O + raffinose <=> melibiose + beta-D-fructofuranose  (intracellular)
   Genes: CpCIP5297_0802
   KEGG R02410, R06100

Genes: CpCIP5297_1705, CpCIP5297_1442, CpCIP5297_2091, CpCIP5297_1226, CpCIP5297_0679, CpCIP5297_0897, CpCIP5297_0802, CpCIP5297_1236, CpCIP5297_0826, CpCIP5297_0827, CpCIP5297_1497

Subsystem: Galactose metabolism